Path2Models BMID000000142532: D-Glutamine and D-glutamate metabolism
Organism: Desulfobacula toluolica (strain DSM 7467 / Tol2)
6 reactions and 11 genes.
The model assigns no subsystems; reactions are grouped by the KEGG pathway of their KEGG reaction, so a group may be only a fragment of its pathway. Arrows are two-way because the pipeline did not curate directions.

reaction | equation | compartment | EC | gene rule | PMID
UDP-N-acetylmuramoyl-L-alanine:D-glutamate ligase(ADP-forming) | H(+) + ADP + phosphate + UDP-N-acetylmuramoyl-L-alanyl-D-glutamate(4-) ⇌ UDP-N-acetylmuramoyl-L-alaninate(3-) + ATP + D-glutamate | intracellular | 6.3.2.9 | TOL2_C12120 | -
glutamate racemase | L-glutamate ⇌ D-glutamate | intracellular | 5.1.1.3 | TOL2_C40010 | -
UDP-N-acetylmuramate:L-alanine ligase (ADP-forming) | H(+) + UDP-N-acetylmuramoyl-L-alaninate(3-) + ADP + phosphate ⇌ ATP + L-alanine zwitterion + UDP-N-acetyl-alpha-D-muramate | intracellular | 6.3.2.8 | TOL2_C12090 | -
L-Glutamine amidohydrolase | H2O + L-glutamine zwitterion ⇌ NH4(+) + L-glutamate | intracellular | 1.4.1.13, 1.4.7.1, 3.5.1.2, 3.5.1.38, 4.3.3.6, 6.3.5.4, 6.3.5.5 | TOL2_C15720 or TOL2_C42790 | -
L-Glutamate:NADP+ oxidoreductase (deaminating) | H2O + NADP(+) + L-glutamate ⇌ H(+) + NH4(+) + 2-oxoglutarate + NADPH | intracellular | 1.4.1.13, 1.4.1.2, 1.4.1.3, 1.4.1.4 | TOL2_C05430 or TOL2_C23710 or TOL2_C40410 or TOL2_C15100 or TOL2_C32300 or TOL2_C36860 | -
L-glutamate:NAD+ oxidoreductase (deaminating) | H2O + NAD(+) + L-glutamate ⇌ H(+) + NADH(2-) + NH4(+) + 2-oxoglutarate | intracellular | 1.4.1.2, 1.4.1.3, 1.4.1.4 | TOL2_C05430 or TOL2_C23710 or TOL2_C40410 or TOL2_C15100 or TOL2_C32300 or TOL2_C36860 | -

Genes: TOL2_C05430, TOL2_C23710, TOL2_C40410, TOL2_C15100, TOL2_C32300, TOL2_C36860, TOL2_C12090, TOL2_C12120, TOL2_C40010, TOL2_C15720, TOL2_C42790